Clostridium_thermocellum_DSM_1313_SEED_model (marcelo-nd/bacarena_DF): Galactose metabolism
Organism: Acetivibrio thermocellus DSM 1313
4 reactions and 8 genes.
The model file names no subsystems; reactions are grouped by the subsystem or pathway that their identifiers have in BiGG, VMH, KEGG or MetaCyc, so a group may be only a fragment of its pathway.

1. ATP:D-tagatose-6-phosphate 1-phosphotransferase, EC 2.7.1.11, 2.7.1.144, 2.7.1.56
   ATP + D-Tagatose 6-phosphate <=> ADP + H+ + D-Tagatose 1,6-biphosphate  (cytosol_0)
   Genes: (fig|637887.3.peg.2867 and unknown gene) or fig|637887.3.peg.1100

2. UDPglucose 4-epimerase, EC 5.1.3.2
   UDP-glucose <=> UDP-galactose  (cytosol_0)
   Genes: fig|637887.3.peg.155 or fig|637887.3.peg.2229 or fig|637887.3.peg.3165 or fig|637887.3.peg.251

3. Lactose 6-phosphate 6-phosphogalactohydrolase, EC 3.2.1.85
   H2O + Lactose-6-phosphate => beta-D-Glucose + 6-Phospho-D-galactose  (cytosol_0)
   Genes: fig|637887.3.peg.937

4. 2 dehydro 3 deoxy D galactonate 6 phosphate D glyceraldehyde 3 phosphate lyase pyruvate forming, EC 4.1.2.21, 4.1.2.55
   2-Dehydro-3-deoxy-D-galactonate 6-phosphate <=> Pyruvate + Glyceraldehyde3-phosphate  (cytosol_0)
   Genes: fig|637887.3.peg.184

Genes: fig|637887.3.peg.2867, fig|637887.3.peg.1100, fig|637887.3.peg.155, fig|637887.3.peg.2229, fig|637887.3.peg.3165, fig|637887.3.peg.251, fig|637887.3.peg.937, fig|637887.3.peg.184